Cysteine Biosynthesis (SMP0398445)

Organism: Escherichia coli 042
Category: Metabolite Pathway / Metabolic

Summary
The pathway of cysteine biosynthesis is a two-step conversion starting from L-serine and yielding L-cysteine. L-serine biosynthesis is shown for context. L-cysteine can also be synthesized from sulfate derivatives. The process through L-serine involves a serine acetyltransferase that produces a O-acetylserine which reacts together with hydrogen sulfide through a cysteine synthase complex in order to produce L-cysteine and acetic acid. Hydrogen sulfide is produced from a sulfate. Sulfate reacts with sulfate adenylyltransferase to produce adenosine phosphosulfate. This compound in turn is phosphorylated through a adenylyl-sulfate kinase into a phosphoadenosine phosphosulfate which in turn reacts with a phosphoadenosine phosphosulfate reductase to produce a sulfite. The sulfite reacts with a sulfite reductase to produce the hydrogen sulfide. This pathway shows the second step of cysteine biosynthesis (at genetic level). Both cysteine synthase isozymes undergo the positive control by the cysteine-responsive transcription factor CysB. Only cysteine synthase A (CysK) forms a complex with serine acetyltransferase and it is the only cysteine synthase that is required for cell viability with cysteine-free medium. Cysteine synthases may also work as the sulfur scavenging systemfor sulfur starvation by taking sulfur off of L-cysteine.

References
PMID 3017965, PMID 9278503, PMID 16738553, PMID 3518706, PMID 8706854, PMID 8905232, PMID 2997734, PMID 7610040, PMID 3309158, PMID 2108679, PMID 8041620, PMID 2188958, PMID 9205837, PMID 3062311, PMID 3290198, PMID 2550423, PMID 2670946, PMID 1316900